Biosynthesis of ansamycins in Mycobacterium bovis (strain BCG / Tokyo 172 / ATCC 35737 / TMC 1019)
Subsystem of Path2Models BMID000000141643, a genome-scale metabolic model of Mycobacterium bovis (strain BCG / Tokyo 172 / ATCC 35737 / TMC 1019). It holds 1 reaction and 1 gene.
The model assigns no subsystems; reactions are grouped by the KEGG pathway of their KEGG reaction, so a group may be only a fragment of its pathway. Arrows are two-way because the pipeline did not curate directions.

1. sedoheptulose-7-phosphate:D-glyceraldehyde-3-phosphate glycolaldehydetransferase, EC 2.2.1.-, 2.2.1.1
   sedoheptulose 7-phosphate(2-) + 1-deoxy-1-imino-D-erythrose 4-phosphate <-> 3-amino-3-deoxy-D-fructose 6-phosphate + D-ribose 5-phosphate  (intracellular)
   Genes: JTY_1485